One subsystem of 2702.92 (emmamglass/Gardnerella_Pangenome), a genome-scale metabolic model of Gardnerella vaginalis: 5 reactions and 6 genes.
The model file names no subsystems; reactions are grouped by the subsystem or pathway that their identifiers have in BiGG, VMH, KEGG or MetaCyc, so a group may be only a fragment of its pathway.
Gene identifiers with a prefix, such as gvh:HMPREF9231_0845, appear to be sequence matches in KEGG and can belong to other species.

- 2-Hydroxybutyrate + NAD <=> 2-Oxobutyrate + NADH + H+ in the cytosol. 2-Hydroxybutyrate:NAD+ oxidoreductase (EC 1.1.1.27), encoded by gvh:HMPREF9231_0845 or gvg:HMPREF0421_20527.
- CoA + 2-Oxobutyrate <=> Formate + Propionyl-CoA in the cytosol. 2-Oxobutanoate formate lyase (EC 2.3.1.-, 2.3.1.54), encoded by gvg:HMPREF0421_20633.
- Propionyl-CoA + Phosphate <=> CoA + Propionyl phosphate in the cytosol. PTAALT-RXN (EC 2.3.1.-, 2.3.1.222, 2.3.1.8), encoded by gvh:HMPREF9231_0975.
- Propionate + ATP <=> Propionyl phosphate + ADP in the cytosol. ATP:propanoate phosphotransferase (EC 2.7.2.1, 2.7.2.15), encoded by gvg:HMPREF0421_20574.
- 1,2-Propanediol + NAD <=> L-Lactaldehyde + NADH + H+ in the cytosol. Propane-1,2-diol:NAD+ oxidoreductase (EC 1.1.1.77), encoded by gvh:HMPREF9231_0868.

Subsystem: Propanoate metabolism